# Ribosome biogenesis in eukaryotes - Stenotrophomonas sp. 169
KEGG pathway steq03008
Organism: Stenotrophomonas sp. 169 (Prokaryotes > Bacteria > other Gammaproteobacteria > Stenotrophomonas)
Derived from the reference map by orthology, which does not show that the pathway is active here.
Only part of this genome's gene assignments is listed here.
Class: Genetic Information Processing > Translation

Ribosomes are the cellular factories responsible for making proteins. In eukaryotes, ribosome biogenesis involves the production and correct assembly of four rRNAs and about 80 ribosomal proteins. It requires hundreds of factors not present in the mature particle. In the absence of these proteins, ribosome biogenesis is stalled and cell growth is terminated even under optimal growth conditions. The primary pre-rRNA transcript is assembled into the 90S pre-ribosome, which contains both 40S and 60S assembly factors. Within this complex, the pre-rRNA is cleaved. pre-60S ribosomes are subjected to several sequential processing steps in the nucleoplasm involving numerous assembly intermediates before it is exported to the cytoplasm and matured into the 60S ribosomal subunit. The pre-40S ribosome is matured to the small ribosomal subunit in the cytoplasm by cleavage.

Genes:
* rnc (ICJ04_05840): ribonuclease III [K03685; EC 3.1.26.3]
* ICJ04_03645: serine protein kinase RIO [K07178; EC 2.7.11.1]
* orn (ICJ04_08350): oligoribonuclease [K13288; EC 3.1.-.-]
